One subsystem of output_orthofinder_from_sf301 (PaulineGHG/aucomana), a genome-scale metabolic model of an organism or community that the file does not name: 3 reactions and 3 genes.

- UTP + H+ + N-acetyl-α-D-glucosamine 1-phosphate -> UDP-N-acetyl-α-D-glucosamine + diphosphate in the cytosol. N-acetyl glucosamine-1-phosphate uridyltransferase, encoded by EcHS_A3945.
- D-glucopyranose 6-phosphate <-> β-D-fructofuranose 6-phosphate in the cytosol. glucosephosphate isomerase, encoded by EcHS_A4264.
- β-D-fructofuranose 6-phosphate + L-glutamine <-> D-glucosamine 6-phosphate + L-glutamate in the cytosol. L-glutamine:D-fructose-6-phosphate aminotransferase, encoded by EcHS_A3944.

Subsystem: UDP-N-acetyl-D-glucosamine biosynthesis I